One subsystem of Ruminococcus (TobyL98/RP2_gutFBA), a genome-scale metabolic model of Mediterraneibacter gnavus ATCC 29149: 3 reactions and 5 genes.

reaction | equation | compartment | EC | gene rule | PMID
GTP diphosphokinase | ATP + GTP => proton + AMP + Guanosine 3-diphosphate 5-triphosphate | cytosol | 2.7.6.5 | 411470.6.peg.109 or 411470.6.peg.2954 or 411470.6.peg.824 or 411470.6.peg.854 | -
riboflavin kinase | ATP + Riboflavin => proton + ADP + FMN | cytosol | 2.7.1.26 | 411470.6.peg.3311 | -
FMN adenylyltransferase | proton + ATP + FMN => Diphosphate + Flavin adenine dinucleotide oxidized | cytosol | 2.7.7.2 | 411470.6.peg.3311 | -

Subsystem: Vitamin B2 metabolism